Pathway: Cysteine and methionine metabolism - Campylobacter jejuni subsp. jejuni S3
KEGG pathway cjs00270
Organism: Campylobacter jejuni subsp. jejuni S3 (Prokaryotes > Bacteria > Campylobacterota > Campylobacter)
The steps and any description are KEGG's general ones. This genome's genes are matched to them by orthology.
Class: Metabolism > Amino acid metabolism

Cysteine biosynthesis, serine => cysteine (module M00021, complete in this genome):
1) L-Serine <=> O-Acetyl-L-serine. L-Serine + Acetyl-CoA <=> O-Acetyl-L-serine + CoA (R00586, EC 2.3.1.30). Catalysed by serine O-acetyltransferase: cysE (CJS3_0811).
2) O-Acetyl-L-serine + Hydrogen sulfide => L-Cysteine. O-Acetyl-L-serine + Hydrogen sulfide <=> L-Cysteine + Acetate (R00897, EC 2.5.1.47). Catalysed by cysteine synthase: CJS3_0953.

Methionine biosynthesis, aspartate => homoserine => methionine (module M00017, partly present):
1) L-Aspartate => 4-Phospho-L-aspartate. ATP + L-Aspartate <=> ADP + 4-Phospho-L-aspartate (R00480, EC 2.7.2.4). Catalysed by aspartate kinase: CJS3_0572.
2) 4-Phospho-L-aspartate => L-Aspartate 4-semialdehyde. L-Aspartate 4-semialdehyde + Orthophosphate + NADP+ <=> 4-Phospho-L-aspartate + NADPH + H+ (R02291, EC 1.2.1.11). Catalysed by aspartate-semialdehyde dehydrogenase: asd (CJS3_1072).
3) L-Aspartate 4-semialdehyde <=> L-Homoserine. L-Homoserine + NAD+ <=> L-Aspartate 4-semialdehyde + NADH + H+ (R01773, EC 1.1.1.3). Catalysed by homoserine dehydrogenase: hom (CJS3_0148). Alternatively: L-Homoserine + NADP+ <=> L-Aspartate 4-semialdehyde + NADPH + H+ (R01775, EC 1.1.1.3). Catalysed by homoserine dehydrogenase: hom.
4) L-Homoserine <=> O-Succinyl-L-homoserine. Succinyl-CoA + L-Homoserine <=> CoA + O-Succinyl-L-homoserine (R01777, EC 2.3.1.46). Catalysed by homoserine O-succinyltransferase/O-acetyltransferase: metA (CJS3_1803).
5) O-Succinyl-L-homoserine => L-Cystathionine. Reaction R03260. No gene is listed for this step.
6) From the product of step 3: L-Homoserine => O-Phospho-L-homoserine. ATP + L-Homoserine <=> ADP + O-Phospho-L-homoserine (R01771, EC 2.7.1.39). Catalysed by homoserine kinase: thrB (CJS3_0133).
7) O-Phospho-L-homoserine => L-Cystathionine. Reaction R13363. No gene is listed for this step.
8) L-Cystathionine => L-Homocysteine. L-Cystathionine + H2O <=> L-Homocysteine + Ammonia + Pyruvate (R01286, EC 4.4.1.13). Catalysed by cysteine-S-conjugate beta-lyase: metC (CJS3_1488).
9) L-Homocysteine => L-Methionine. 5-Methyltetrahydropteroyltri-L-glutamate + L-Homocysteine <=> Tetrahydropteroyltri-L-glutamate + L-Methionine (R04405, EC 2.1.1.14). Catalysed by 5-methyltetrahydropteroyltriglutamate--homocysteine methyltransferase: metE (CJS3_1243).

Further reactions:
L-Methionine => S-Adenosyl-L-methionine. Orthophosphate + Diphosphate + S-Adenosyl-L-methionine <=> ATP + L-Methionine + H2O (R00177, EC 2.5.1.6). Catalysed by S-adenosylmethionine synthetase: metK (CJS3_1143).
5'-Methylthioadenosine => 5-Methylthio-D-ribose. 5'-Methylthioadenosine + H2O <=> Adenine + 5-Methylthio-D-ribose (R01401, EC 3.2.2.9). Catalysed by adenosylhomocysteine/aminodeoxyfutalosine nucleosidase: mtnA (CJS3_0116).
5'-Methylthioadenosine => S-Methyl-5-thio-D-ribose 1-phosphate. 5'-Methylthioadenosine + Orthophosphate <=> Adenine + S-Methyl-5-thio-D-ribose 1-phosphate (R01402, EC 2.4.2.28). Catalysed by purine-nucleoside/S-methyl-5'-thioadenosine phosphorylase / adenosine deaminase: CJS3_1260.
S-Adenosyl-L-homocysteine => S-Ribosyl-L-homocysteine. S-Adenosyl-L-homocysteine + H2O <=> S-Ribosyl-L-homocysteine + Adenine (R00194, EC 3.2.2.9). Catalysed by adenosylhomocysteine/aminodeoxyfutalosine nucleosidase: mtnA.
S-Ribosyl-L-homocysteine => L-Homocysteine. S-Ribosyl-L-homocysteine <=> (S)-4,5-Dihydroxypentane-2,3-dione + L-Homocysteine (R01291, EC 4.4.1.21). Catalysed by S-ribosylhomocysteine lyase: luxS (CJS3_1240).
Methanethiol => L-Methionine. O-Acetyl-L-homoserine + Methanethiol <=> L-Methionine + Acetate (R00651, EC 2.5.1.49). Catalysed by O-acetylhomoserine (thiol)-lyase: CJS3_1804.
L-Homoserine => O-Acetyl-L-homoserine. Acetyl-CoA + L-Homoserine <=> CoA + O-Acetyl-L-homoserine (R01776, EC 2.3.1.31). Catalysed by homoserine O-succinyltransferase/O-acetyltransferase: metA.
O-Acetyl-L-homoserine => L-Homocysteine. O-Acetyl-L-homoserine + Hydrogen sulfide <=> L-Homocysteine + Acetate (R01287, EC 2.5.1.49). Catalysed by O-acetylhomoserine (thiol)-lyase: CJS3_1804.
O-Acetyl-L-homoserine => L-Homocysteine. O-Acetyl-L-homoserine + Thiosulfate + Thioredoxin + H+ <=> L-Homocysteine + Sulfite + Thioredoxin disulfide + Acetate (R02026). Catalysed by O-acetylhomoserine (thiol)-lyase: CJS3_1804.
2-Oxobutanoate <=> (S)-2-Aminobutanoate. (S)-2-Aminobutanoate + 2-Oxoglutarate <=> 2-Oxobutanoate + L-Glutamate (R10991, EC 2.6.1.42). Catalysed by branched-chain amino acid aminotransferase: ilvE (CJS3_0259).
L-Cysteine <=> Pyruvate. L-Cysteine + H2O <=> Hydrogen sulfide + Pyruvate + Ammonia (R00782, EC 4.4.1.13). Catalysed by cysteine-S-conjugate beta-lyase: metC.
3-Sulfino-L-alanine => 3-Sulfinylpyruvate. 3-Sulfino-L-alanine + 2-Oxoglutarate <=> 3-Sulfinylpyruvate + L-Glutamate (R02619, EC 2.6.1.1). Catalysed by aspartate aminotransferase: aspC (CJS3_0810).
Mercaptopyruvate => 3-Mercaptolactate. 3-Mercaptolactate + NAD+ <=> Mercaptopyruvate + NADH + H+ (R03104, EC 1.1.1.27). Catalysed by L-lactate dehydrogenase: ldh (CJS3_1209).
L-Cysteine <=> Mercaptopyruvate. L-Cysteine + 2-Oxoglutarate <=> Mercaptopyruvate + Glutamate (R00896, EC 2.6.1.1). Catalysed by aspartate aminotransferase: aspC.
L-Cysteate <=> 3-Sulfopyruvate. L-Cysteate + 2-Oxoglutarate <=> 3-Sulfopyruvate + L-Glutamate (R02433, EC 2.6.1.1). Catalysed by aspartate aminotransferase: aspC.
L-Cysteine <=> D-Cysteine (R00903, EC 5.1.1.10). Catalysed by amino-acid racemase: CJS3_0084.
L-Cystine => Thiocysteine. L-Cystine + H2O <=> Pyruvate + Ammonia + Thiocysteine (R02408, EC 4.4.1.13). Catalysed by cysteine-S-conjugate beta-lyase: metC.
L-Serine => Dehydroalanine. L-Serine <=> Dehydroalanine + H2O (R00590, EC 4.3.1.17). Catalysed by L-serine dehydratase: sdaA (CJS3_1705).
O-Phospho-L-serine <=> 3-Phosphonooxypyruvate. O-Phospho-L-serine + 2-Oxoglutarate <=> 3-Phosphonooxypyruvate + L-Glutamate (R04173, EC 2.6.1.52). Catalysed by phosphoserine aminotransferase: serC (CJS3_0312).
3-Phosphonooxypyruvate <=> 3-Phospho-D-glycerate. 3-Phospho-D-glycerate + NAD+ <=> 3-Phosphonooxypyruvate + NADH + H+ (R01513, EC 1.1.1.95). Catalysed by D-3-phosphoglycerate dehydrogenase / 2-oxoglutarate reductase: serA (CJS3_0932).
O-Phospho-L-serine => L-Cysteine. O-Phospho-L-serine + Hydrogen sulfide <=> L-Cysteine + Orthophosphate (R07274, EC 2.5.1.47). Catalysed by cysteine synthase: CJS3_0953.
(2R)-3-Sulfolactate <=> 3-Sulfopyruvate. (2R)-3-Sulfolactate + NAD+ <=> 3-Sulfopyruvate + NADH + H+ (R07136, EC 1.1.1.37). Catalysed by malate dehydrogenase: mdh (CJS3_0522).

Modules complete in this genome:
Cysteine biosynthesis, serine => cysteine (M00021)
